One subsystem of maranas_iVS941_09292015.sbml3 (dengxiao01/model_contorl), a genome-scale metabolic model of Methanosarcina acetivorans C2A: 6 reactions and 3 genes.
The model file names no subsystems; reactions are grouped by the subsystem or pathway that their identifiers have in BiGG, VMH, KEGG or MetaCyc, so a group may be only a fragment of its pathway.

reaction | equation | compartment | EC | gene rule | PMID
mnxr102042c3 | dATP + H2O => H(+) + dADP + phosphate | cytoplasm | 3.6.1.15, 3.6.4.13 | MA_RS19310 | -
mnxr102046c3 | dCTP + H2O => H(+) + dCDP + phosphate | cytoplasm | 3.6.1.15 | MA_RS19310 | -
mnxr102047c3 | dUTP + H2O => H(+) + dUDP + phosphate | cytoplasm | 3.6.1.15, 3.6.1.39 | MA_RS19310 | -
mnxr102048c3 | dTTP + H2O => dTDP + H(+) + phosphate | cytoplasm | 3.6.1.15, 3.6.1.39, 3.6.1.5 | MA_RS19310 | -
mnxr190281c3 | UTP + ATP + NH4(+) => CTP + 2 H(+) + ADP + phosphate | cytoplasm | 6.3.4.2 | pyrG | -
mnxr95451c3 | diphosphate + ADP <=> H(+) + triphosphate + AMP | cytoplasm | 2.7.4.3 | MA_RS05715 | -

Genes: MA_RS19310, pyrG, MA_RS05715

Subsystem: Nucleotide Metabolism